NAD metabolism in Homo sapiens
Subsystem of iPSC_DA (opencobra/cobratoolbox), a genome-scale metabolic model of Homo sapiens. It holds 12 reactions and 23 genes.

1. Ribosylnicotinamide Kinase, EC 2.7.1.22
   ATP + N-Ribosylnicotinamide → H+ + ADP + Nicotinamide Ribotide  (cytosol)
   Genes: NMRK1

2. Nicotinamide-Nucleotide Adenylyltransferase
   H+ + ATP + Nicotinamide Ribotide ⇌ NAD+ + Diphosphate  (cytosol)
   Genes: (NMNAT3) or (NMNAT2) or (NMNAT2)

3. Nicotinamide-D-Ribonucleotide Amidohydrolase
   H2O + Nicotinamide Ribotide ⇌ Ammonium + Nicotinate D-Ribonucleotide  (cytosol)

4. Deamino-NAD+ Nucleotidohydrolase
   H2O + Deamino-Nad+ ⇌ 2 H+ + AMP + Nicotinate D-Ribonucleotide  (cytosol)
   Genes: (ENPP3 and NUDT12) or (ENPP1 and NUDT12)

5. Nicotinate-Nucleotide Adenylyltransferase, EC 2.7.7.1, 2.7.7.18
   H+ + ATP + Nicotinate D-Ribonucleotide → Diphosphate + Deamino-Nad+  (cytosol)
   Genes: (NMNAT3) or (NMNAT2) or (NMNAT2) or (NMNAT1)

6. NAD (P) Transhydrogenase, EC 1.6.1.2, 1.6.1.5
   NADP+ [mitochondrion] + H+ [cytosol] + NADH [mitochondrion] → H+ [mitochondrion] + NADPH [mitochondrion] + NAD+ [mitochondrion]
   Genes: (NNT) or (NNT)

7. NAD Kinase, EC 2.7.1.23
   ATP + NAD+ → H+ + ADP + NADP+  (cytosol)
   Genes: NADK

8. NAD Nucleosidase, EC 3.2.2.5, 3.2.2.6, 3.5.1.-
   H2O + NAD+ → H+ + Adenosine-5'-Diphosphate-Ribose + Nicotinamide  (cytosol)

9. Nicotinamide Ribotide (NMN) Synthetase, EC 2.4.2.12
   H+ + Nicotinamide + 5-Phospho-Alpha-D-Ribose 1-Diphosphate → Diphosphate + Nicotinamide Ribotide  (cytosol)
   Genes: NAMPT

10. Nicotinamide N-Methyltransferase, EC 2.1.1.1
   S-Adenosyl-L-Methionine + Nicotinamide → 1-Methylnicotinamide + S-Adenosyl-L-Homocysteine  (cytosol)
   Genes: NNMT

11. Acid Phosphatase
   H2O + NADP+ → Orthophosphate + NAD+  (cytosol)
   Genes: ACP3 or ACP5 or ACP4 or ACP1 or PXYLP1 or ACP6 or ACP7

12. NAD+:Protein-L-Arginine ADP-D-Ribosyltransferase
   NAD+ + Protein-L-Arginine → H+ + Nicotinamide + Protein-Omega-N-(Adenosine-5'-Diphosphate-D-Ribosyl)-L-Arginine  (cytosol)
   Genes: SIRT6 or ART4 or ART1 or ART3 or ART5